Transport, Inner Membrane in Escherichia coli str. K-12 substr. MG1655 (part 3 of 3)
Subsystem of iML1515 (ecModels, model), a genome-scale metabolic model of Escherichia coli str. K-12 substr. MG1655. It holds 366 reactions and 299 genes.

235. Phosphatidate transport via ABC system (n-C14:1, periplasm)
   1,2-ditetradec-7-enoyl-sn-glycerol 3-phosphate [cytosol] + ATP [cytosol] + H2O [cytosol] -> H+ [cytosol] + ADP [cytosol] + Phosphate [cytosol] + 1,2-ditetradec-7-enoyl-sn-glycerol 3-phosphate [periplasm]
   Genes: msbA [b0914]

236. Phosphatidate transport via ABC system (n-C16:1, periplasm)
   ATP [cytosol] + 1,2-dihexadec-9-enoyl-sn-glycerol 3-phosphate [cytosol] + H2O [cytosol] -> H+ [cytosol] + ADP [cytosol] + Phosphate [cytosol] + 1,2-dihexadec-9-enoyl-sn-glycerol 3-phosphate [periplasm]
   Genes: msbA [b0914]

237. Phosphatidate transport via ABC system (n-C18:0, periplasm)
   ATP [cytosol] + H2O [cytosol] + 1,2-dioctadecanoyl-sn-glycerol 3-phosphate [cytosol] -> H+ [cytosol] + ADP [cytosol] + Phosphate [cytosol] + 1,2-dioctadecanoyl-sn-glycerol 3-phosphate [periplasm]
   Genes: msbA [b0914]

238. Phosphatidylethanolamine transport via ABC system (n-C12:0, periplasm)
   ATP [cytosol] + Phosphatidylethanolamine (didodecanoyl, n-C12:0) [cytosol] + H2O [cytosol] -> H+ [cytosol] + ADP [cytosol] + Phosphatidylethanolamine (didodecanoyl, n-C12:0) [periplasm] + Phosphate [cytosol]
   Genes: msbA [b0914]

239. Phosphatidylethanolamine transport via ABC system (n-C18:0, periplasm)
   ATP [cytosol] + H2O [cytosol] + Phosphatidylethanolamine (dioctadecanoyl, n-C18:0) [cytosol] -> H+ [cytosol] + ADP [cytosol] + Phosphate [cytosol] + Phosphatidylethanolamine (dioctadecanoyl, n-C18:0) [periplasm]
   Genes: msbA [b0914]

240. Thiol:disulfide reductase (DsbC)
   Fused thiol:disulfide interchange protein (reduced) [cytosol] + Protein disulfide isomerase II (oxidized) [periplasm] -> Fused thiol:disulfide interchange protein (oxidized) [cytosol] + Protein disulfide isomerase II (reduced) [periplasm]
   Genes: dsbC [b2893] and dsbD [b4136]

241. L-Cysteinylglycine (Cys-Gly) transport via ABC system (periplasm)
   ATP [cytosol] + Cys Gly [periplasm] + H2O [cytosol] -> H+ [cytosol] + Cys Gly [cytosol] + ADP [cytosol] + Phosphate [cytosol]
   Genes: dppF [b3540] and dppC [b3542] and dppA [b3544] and dppB [b3543] and dppD [b3541]

242. Phosphatidylethanolamine transport via ABC system (n-C18:1, periplasm)
   ATP [cytosol] + Phosphatidylethanolamine (dioctadec-11-enoyl, n-C18:1) [cytosol] + H2O [cytosol] -> H+ [cytosol] + ADP [cytosol] + Phosphate [cytosol] + Phosphatidylethanolamine (dioctadec-11-enoyl, n-C18:1) [periplasm]
   Genes: msbA [b0914]

243. 1,2 diacylglycerol transport via flipping (periplasm to cytoplasm, n-C16:1)
   1,2-Diacyl-sn-glycerol (dihexadec-9-enoyl, n-C16:1) [periplasm] -> 1,2-Diacyl-sn-glycerol (dihexadec-9-enoyl, n-C16:1) [cytosol]

244. 1,2 diacylglycerol transport via flipping (periplasm to cytoplasm, n-C18:1)
   1,2-Diacyl-sn-glycerol (dioctadec-11-enoyl, n-C18:1) [periplasm] -> 1,2-Diacyl-sn-glycerol (dioctadec-11-enoyl, n-C18:1) [cytosol]

245. Thiol:disulfide reductase (DsbG)
   Fused thiol:disulfide interchange protein (reduced) [cytosol] + Periplasmic disulfide isomerase/thiol-disulphide oxidase (oxidized) [periplasm] -> Fused thiol:disulfide interchange protein (oxidized) [cytosol] + Periplasmic disulfide isomerase/thiol-disulphide oxidase (reduced) [periplasm]
   Genes: dsbG [b0604] and dsbD [b4136]

246. D-serine transport in via proton symport (periplasm)
   H+ [periplasm] + D-Serine [periplasm] -> H+ [cytosol] + D-Serine [cytosol]
   Genes: cycA [b4208]

247. Fructoselysine transport via proton symport (periplasm)
   H+ [periplasm] + Fructoselysine [periplasm] -> H+ [cytosol] + Fructoselysine [cytosol]
   Genes: frlA [b3370]

248. 2,3-diaminopropionate transport in via proton symport
   H+ [periplasm] + 2,3-diaminopropionate [periplasm] -> H+ [cytosol] + 2,3-diaminopropionate [cytosol]

249. 5-Dehydro-D-gluconate transport via proton symport, reversible (periplasm)
   H+ [periplasm] + 5-Dehydro-D-gluconate [periplasm] <-> H+ [cytosol] + 5-Dehydro-D-gluconate [cytosol]
   Genes: idnT [b4265]

250. D-galactonate transport via proton symport (periplasm)
   H+ [periplasm] + D-Galactonate [periplasm] -> H+ [cytosol] + D-Galactonate [cytosol]
   Genes: dgoT [b3691]

251. Na+/Propionate symporter (periplasm)
   Sodium [periplasm] + Propionate (n-C3:0) [periplasm] -> Propionate (n-C3:0) [cytosol] + Sodium [cytosol]
   Genes: putP [b1015]

252. Orotate transport via proton symport (2 H) (periplasm)
   2 H+ [periplasm] + Orotate [periplasm] -> 2 H+ [cytosol] + Orotate [cytosol]
   Genes: dctA [b3528]

253. D-Malate transport via proton symport (2 H) (periplasm)
   2 H+ [periplasm] + D-Malate [periplasm] -> 2 H+ [cytosol] + D-Malate [cytosol]
   Genes: dctA [b3528]

254. Psicoselysine transport via proton symport (periplasm)
   H+ [periplasm] + Psicoselysine [periplasm] -> H+ [cytosol] + Psicoselysine [cytosol]
   Genes: frlA [b3370]

255. Beta-alanine transport in via proton symport (periplasm)
   H+ [periplasm] + Beta-Alanine [periplasm] -> H+ [cytosol] + Beta-Alanine [cytosol]
   Genes: cycA [b4208]

256. D-alanine transport in via proton symport (periplasm)
   H+ [periplasm] + D-Alanine [periplasm] -> H+ [cytosol] + D-Alanine [cytosol]
   Genes: cycA [b4208]

257. L-galactonate transport via proton symport (periplasm)
   H+ [periplasm] + L-Galactonate [periplasm] -> H+ [cytosol] + L-Galactonate [cytosol]
   Genes: lgoT [b4356]

258. Thymine transport out via proton antiport (periplasm)
   H+ [periplasm] + Thymine [cytosol] -> H+ [cytosol] + Thymine [periplasm]

259. Ethanolamine transport in via proton symport
   H+ [periplasm] + Ethanolamine [periplasm] -> H+ [cytosol] + Ethanolamine [cytosol]

260. Ethanol reversible transport via diffusion (periplasm)
   Ethanol [periplasm] <-> Ethanol [cytosol]
   Genes: none (spontaneous)

261. L-alanyl-D-glutamate transport in via proton symport (periplasm)
   H+ [periplasm] + L-alanine-D-glutamate [periplasm] -> H+ [cytosol] + L-alanine-D-glutamate [cytosol]
   Genes: dtpB [b3496] or dtpD [b0709] or dtpA [b1634] or dtpC [b4130]

262. L-alanyl-L-glutamate transport in via proton symport (periplasm)
   H+ [periplasm] + L-alanine-L-glutamate [periplasm] -> H+ [cytosol] + L-alanine-L-glutamate [cytosol]
   Genes: dtpC [b4130] or dtpA [b1634] or dtpB [b3496] or dtpD [b0709]

263. Methanol reversible transport via diffusion (periplasm)
   Methanol [periplasm] <-> Methanol [cytosol]
   Genes: none (spontaneous)

264. 5-Methylthio-D-ribose transport via proton symport (periplasm)
   H+ [cytosol] + 5-Methylthio-D-ribose [cytosol] -> 5-Methylthio-D-ribose [periplasm] + H+ [periplasm]

265. 3-hydroxypropionate transport via proton symport (periplasm)
   H+ [cytosol] + 3-Hydroxypropanoate [cytosol] -> H+ [periplasm] + 3-Hydroxypropanoate [periplasm]

266. Biotin transport via proton symport (periplasm)
   H+ [periplasm] + Biotin [periplasm] -> H+ [cytosol] + Biotin [cytosol]

267. Arbutin transport via PEP:Pyr PTS (periplasm)
   Phosphoenolpyruvate [cytosol] + Arbutin [periplasm] -> Arbutin 6-phosphate [cytosol] + Pyruvate [cytosol]
   Genes: (ptsI [b2416] and bglF [b3722] and ptsH [b2415]) or (ptsI [b2416] and ascF [b2715] and ptsH [b2415])

268. Dimethyl sulfoxide transport via diffusion (periplasm)
   Dimethyl sulfoxide [periplasm] <-> Dimethyl sulfoxide [cytosol]
   Genes: none (spontaneous)

269. Pyridoxal import
   Pyridoxal [periplasm] -> Pyridoxal [cytosol]

270. Pyridoxine import
   Pyridoxine [periplasm] -> Pyridoxine [cytosol]

271. Pyridoxamine import
   Pyridoxamine [periplasm] -> Pyridoxamine [cytosol]

272. D-tartrate transport via proton symport (3 H) (periplasm)
   3 H+ [periplasm] + D-tartrate [periplasm] -> 3 H+ [cytosol] + D-tartrate [cytosol]
   Genes: dcuB [b4123]

273. Chitobiose transport via PEP:Pyr PTS (periplasm)
   N,N'-diacetylchitobiose [periplasm] + Phosphoenolpyruvate [cytosol] -> Diacetylchitobiose-6-phosphate [cytosol] + Pyruvate [cytosol]
   Genes: ptsH [b2415] and chbC [b1737] and chbB [b1738] and chbA [b1736] and ptsI [b2416]

274. Quinate transport (periplasm)
   Quinate [periplasm] <-> Quinate [cytosol]

275. Sn-Glycerol 2-phosphate transport via ABC system (periplasm)
   ATP [cytosol] + Glycerol 2-phosphate [periplasm] + H2O [cytosol] -> H+ [cytosol] + ADP [cytosol] + Phosphate [cytosol] + Glycerol 2-phosphate [cytosol]
   Genes: ugpE [b3451] and ugpC [b3450] and ugpB [b3453] and ugpA [b3452]

276. D-xylonate reversible tranposrt (periplasm)
   D-Xylonate [periplasm] <-> D-Xylonate [cytosol]

277. 2-Deoxy-D-glucose transport via PEP:Pyr PTS (periplasm)
   Phosphoenolpyruvate [cytosol] + 2 Deoxy D glucose [periplasm] -> 2 Deoxy D glucose 6 phosphate [cytosol] + Pyruvate [cytosol]
   Genes: ptsI [b2416] and manX [b1817] and ptsH [b2415] and manZ [b1819] and manY [b1818]

278. Na+/ 2,3-Dioxo-L-gulonate symport (periplasm)
   Sodium [periplasm] + 2,3-Dioxo-L-gulonate [periplasm] -> 2,3-Dioxo-L-gulonate [cytosol] + Sodium [cytosol]
   Genes: yiaO [b3579] and yiaM [b3577] and yiaN [b3578]

279. F- efflux transport
   Fluoride [cytosol] -> Fluoride [periplasm]
   Genes: crcB [b0624]

280. 2,3-dihydroxypropane 1-sulfonate transporter
   2,3-Dihydroxypropane-1-sulfonate [cytosol] -> 2,3-Dihydroxypropane-1-sulfonate [periplasm]
   Genes: yihP [b3877]

281. Sulfoquinovose transporter
   Sulphoquinovose [periplasm] -> Sulphoquinovose [cytosol]
   Genes: yihO [b3876]

282. Cholate transport via proton antiport
   H+ [periplasm] + Cholate c [cytosol] -> H+ [cytosol] + Cholate c [periplasm]
   Genes: mdtM [b4337]

283. P-aminobenzoyl glutamate:H+ symporter
   H+ [periplasm] + 4-aminobenzoyl-glutamate [periplasm] <-> H+ [cytosol] + 4-aminobenzoyl-glutamate [cytosol]
   Genes: abgT [b1336]

284. Cystine efflux transport
   L Cystine [cytosol] -> L Cystine [periplasm]
   Genes: yijE [b3943]

285. Transport of poly-?-1,6-N-acetyl-D-glucosamine (poly-?-1,6-N-acetyl-D-glucosamine synthase)
   Poly-?-1,6-N-acetyl-D-glucosamine [cytosol] -> Poly-?-1,6-N-acetyl-D-glucosamine [periplasm]
   Genes: pgaD [b1021] and pgaC [b1022]

286. FAD transporter, periplasm
   FAD [cytosol] -> FAD [periplasm]
   Genes: yeeO [b1985]

287. 4-hydroxybenzoate transport out via antiporter
   H+ [periplasm] + 4-Hydroxybenzoate [cytosol] -> H+ [cytosol] + 4-Hydroxybenzoate [periplasm]
   Genes: aaeB [b3240] and aaeA [b3241]

288. Methane Transport(periplasm)
   Methane [cytosol] -> Methane [periplasm]

289. Uric acid transporter
   H+ [periplasm] + Urate [periplasm] -> H+ [cytosol] + Urate [cytosol]
   Genes: uacT [b2888]

290. Methylpshophonic acid abc transporter
   Methylphosphonic acid [periplasm] + ATP [cytosol] + H2O [cytosol] -> H+ [cytosol] + Methylphosphonic acid [cytosol] + ADP [cytosol] + Phosphate [cytosol]
   Genes: phnD [b4105] and phnE1 [b4104] and phnC [b4106]

291. Pseudouridine transport via permease
   Pseudouridine [periplasm] -> Pseudouridine [cytosol]
   Genes: psuT [b2164]

292. 1-O-methyl-Beta-D-glucuronate transport via proton symport (periplasm)
   H+ [periplasm] + 1-O-methyl-Beta-D-glucuronate [periplasm] -> 1-O-methyl-Beta-D-glucuronate [cytosol] + H+ [cytosol]
   Genes: uidB [b1616]

293. FMN transporter, periplasm
   FMN [cytosol] -> FMN [periplasm]
   Genes: yeeO [b1985]

294. Copper transport out via permease (no H+)
   Cu+ [cytosol] -> Cu+ [periplasm]
   Genes: mscS [b2924] or ybdG [b0577] or mscK [b0465] or mscL [b3291] or ynaI [b1330] or mscM [b4159] or ybiO [b0808]

295. L-threonine transport via ABC system (periplasm)
   ATP [cytosol] + L-Threonine [periplasm] + H2O [cytosol] -> H+ [cytosol] + L-Threonine [cytosol] + ADP [cytosol] + Phosphate [cytosol]
   Genes: livH [b3457] and livG [b3455] and livM [b3456] and livJ [b3460] and livF [b3454]

296. L-threonine efflux transport via proton antiport (periplasm)
   L-Threonine [cytosol] + H+ [periplasm] -> H+ [cytosol] + L-Threonine [periplasm]
   Genes: rhtA [b0813] or rhtC [b3823]

297. L-threonine  via sodium symport (periplasm)
   Sodium [periplasm] + L-Threonine [periplasm] -> L-Threonine [cytosol] + Sodium [cytosol]
   Genes: sstT [b3089]

298. L-threonine reversible transport via proton symport (periplasm)
   H+ [periplasm] + L-Threonine [periplasm] -> H+ [cytosol] + L-Threonine [cytosol]
   Genes: tdcC [b3116]

299. L-tryptophan reversible transport via proton symport (periplasm)
   H+ [periplasm] + L-Tryptophan [periplasm] <-> H+ [cytosol] + L-Tryptophan [cytosol]
   Genes: tnaB [b3709] or mtr [b3161] or aroP [b0112]

300. L-tryptophan transport out (periplasm)
   L-Tryptophan [cytosol] -> L-Tryptophan [periplasm]
   Genes: yddG [b1473]

301. L-tyrosine reversible transport via proton symport (periplasm)
   L-Tyrosine [periplasm] + H+ [periplasm] <-> H+ [cytosol] + L-Tyrosine [cytosol]
   Genes: tyrP [b1907] or aroP [b0112]

302. L-tyrosine transport out (periplasm)
   L-Tyrosine [cytosol] -> L-Tyrosine [periplasm]
   Genes: yddG [b1473]

303. L-valine transport via ABC system (periplasm)
   L-Valine [periplasm] + ATP [cytosol] + H2O [cytosol] -> H+ [cytosol] + ADP [cytosol] + Phosphate [cytosol] + L-Valine [cytosol]
   Genes: livG [b3455] and livM [b3456] and livH [b3457] and livJ [b3460] and livF [b3454]

304. L-valine transport out via proton antiport (periplasm)
   H+ [periplasm] + L-Valine [cytosol] -> H+ [cytosol] + L-Valine [periplasm]
   Genes: (ygaH [b2683] and ygaZ [b2682]) or yjeH [b4141]

305. L-valine reversible transport via proton symport (periplasm)
   L-Valine [periplasm] + H+ [periplasm] -> H+ [cytosol] + L-Valine [cytosol]
   Genes: brnQ [b0401]

306. L-arabinose transport via proton symport (periplasm)
   H+ [periplasm] + L-Arabinose [periplasm] <-> H+ [cytosol] + L-Arabinose [cytosol]
   Genes: araE [b2841]

307. L-arabinose transport via proton antiport (periplasm)
   H+ [periplasm] + L-Arabinose [cytosol] -> H+ [cytosol] + L-Arabinose [periplasm]
   Genes: ydeA [b1528]

308. L-arabinose transport via ABC system (periplasm), EC 3.6.3.17
   ATP [cytosol] + H2O [cytosol] + L-Arabinose [periplasm] -> H+ [cytosol] + ADP [cytosol] + Phosphate [cytosol] + L-Arabinose [cytosol]
   Genes: araF [b1901] and araH [b4460] and araG [b1900]

309. L-cysteine uptake via ABC system (periplasm), EC 3.6.3.21
   ATP [cytosol] + L-Cysteine [periplasm] + H2O [cytosol] -> H+ [cytosol] + ADP [cytosol] + Phosphate [cytosol] + L-Cysteine [cytosol]
   Genes: tcyJ [b1920] and tcyL [b1918] and tcyN [b1917]

310. L-cysteine export via ABC system (cytoplasm to periplasm), EC 3.6.3.21
   L-Cysteine [cytosol] + ATP [cytosol] + H2O [cytosol] -> H+ [cytosol] + ADP [cytosol] + Phosphate [cytosol] + L-Cysteine [periplasm]
   Genes: cydD [b0887] and cydC [b0886]

311. L-cysteine export via facilitated transport
   L-Cysteine [cytosol] -> L-Cysteine [periplasm]
   Genes: eamB [b2578] or eamA [b1533]

312. L-alanine transport via ABC system (periplasm)
   ATP [cytosol] + H2O [cytosol] + L-Alanine [periplasm] -> H+ [cytosol] + ADP [cytosol] + Phosphate [cytosol] + L-Alanine [cytosol]
   Genes: livJ [b3460] and livM [b3456] and livF [b3454] and livG [b3455] and livH [b3457]

313. L-alanine export via facilited diffusion
   L-Alanine [cytosol] -> L-Alanine [periplasm]
   Genes: alaE [b2670]

314. L-alanine transport in via sodium symport (periplasm)
   Sodium [periplasm] + L-Alanine [periplasm] -> L-Alanine [cytosol] + Sodium [cytosol]
   Genes: yaaJ [b0007]

315. L-alanine transport in via proton symport (periplasm)
   H+ [periplasm] + L-Alanine [periplasm] -> H+ [cytosol] + L-Alanine [cytosol]
   Genes: cycA [b4208] or dtpC [b4130]

316. Choline transport via ABC system (periplasm)
   ATP [cytosol] + Choline [periplasm] + H2O [cytosol] -> H+ [cytosol] + Choline [cytosol] + ADP [cytosol] + Phosphate [cytosol]
   Genes: osmF [b2131] and yehX [b2129] and yehW [b2128] and yehY [b2130]

317. Choline transport via proton antiport (periplasm)
   H+ [periplasm] + Choline [cytosol] -> H+ [cytosol] + Choline [periplasm]
   Genes: emrE [b0543]

318. Choline transport via proton symport (periplasm)
   H+ [periplasm] + Choline [periplasm] -> H+ [cytosol] + Choline [cytosol]
   Genes: betT [b0314] or yeaV [b1801]

319. Lysine/Cadaverine antiporter (periplasm)
   H+ [periplasm] + 1,5-Diaminopentane [cytosol] + L-Lysine [periplasm] -> H+ [cytosol] + 1,5-Diaminopentane [periplasm] + L-Lysine [cytosol]
   Genes: cadB [b4132]

320. L-lysine transport out via proton antiport (cytoplasm to periplasm)
   H+ [periplasm] + L-Lysine [cytosol] -> H+ [cytosol] + L-Lysine [periplasm]
   Genes: argO [b2923] or lysO [b0874]

321. L-lysine transport via ABC system (periplasm), EC 3.6.3.21
   ATP [cytosol] + H2O [cytosol] + L-Lysine [periplasm] -> H+ [cytosol] + ADP [cytosol] + Phosphate [cytosol] + L-Lysine [cytosol]
   Genes: argT [b2310] and hisQ [b2308] and hisP [b2306] and hisM [b2307]

322. L-lysine transport in via proton symport (periplasm)
   H+ [periplasm] + L-Lysine [periplasm] -> H+ [cytosol] + L-Lysine [cytosol]
   Genes: lysP [b2156]

323. Formate transport via diffusion (cytoplasm to periplasm)
   Formate [cytosol] -> Formate [periplasm]
   Genes: focA [b0904] or focB [b2492]

324. Formate transport via proton symport (uptake only, periplasm)
   H+ [periplasm] + Formate [periplasm] -> H+ [cytosol] + Formate [cytosol]
   Genes: focA [b0904] or focB [b2492]

325. L-carnitine/D-carnitine antiporter (periplasm)
   L-Carnitine [periplasm] + D-Carnitine [cytosol] -> D-Carnitine [periplasm] + L-Carnitine [cytosol]
   Genes: caiT [b0040]

326. D-carnitine outward transport (H+ antiport)
   H+ [periplasm] + D-Carnitine [periplasm] <-> H+ [cytosol] + D-Carnitine [cytosol]
   Genes: proP [b4111]

327. D-carnitine transport via ABC system (periplasm)
   D-Carnitine [periplasm] + ATP [cytosol] + H2O [cytosol] -> H+ [cytosol] + ADP [cytosol] + Phosphate [cytosol] + D-Carnitine [cytosol]
   Genes: proV [b2677] and proX [b2679] and proW [b2678]

328. L-isoleucine transport via ABC system (periplasm)
   ATP [cytosol] + L-Isoleucine [periplasm] + H2O [cytosol] -> H+ [cytosol] + ADP [cytosol] + Phosphate [cytosol] + L-Isoleucine [cytosol]
   Genes: livH [b3457] and livG [b3455] and livM [b3456] and livJ [b3460] and livF [b3454]

329. L-isoleucine transport out via proton antiport (periplasm)
   H+ [periplasm] + L-Isoleucine [cytosol] -> H+ [cytosol] + L-Isoleucine [periplasm]
   Genes: yjeH [b4141]

330. L-isoleucine reversible transport via proton symport (periplasm)
   H+ [periplasm] + L-Isoleucine [periplasm] -> H+ [cytosol] + L-Isoleucine [cytosol]
   Genes: brnQ [b0401]

331. Indole transport via proton symport, irreversible (periplasm)
   H+ [cytosol] + Indole [cytosol] -> H+ [periplasm] + Indole [periplasm]
   Genes: acrE [b3265] and acrF [b3266] and tolC [b3035]

332. Indole transport via proton symport, reversible (periplasm)
   H+ [periplasm] + Indole [periplasm] -> H+ [cytosol] + Indole [cytosol]
   Genes: mtr [b3161]

333. Inosine transport in via proton symport (periplasm)
   H+ [periplasm] + Inosine [periplasm] -> H+ [cytosol] + Inosine [cytosol]
   Genes: xapB [b2406] or nupG [b2964] or nupC [b2393]

334. Inosine transport out via proton antiport (perisplasm)
   H+ [periplasm] + Inosine [cytosol] -> H+ [cytosol] + Inosine [periplasm]
   Genes: nepI [b3662]

335. L-leucine transport via ABC system (periplasm)
   ATP [cytosol] + H2O [cytosol] + L-Leucine [periplasm] -> H+ [cytosol] + ADP [cytosol] + Phosphate [cytosol] + L-Leucine [cytosol]
   Genes: (livF [b3454] and livJ [b3460] and livG [b3455] and livH [b3457] and livM [b3456]) or (livH [b3457] and livM [b3456] and livK [b3458] and livG [b3455] and livF [b3454])

336. L-leucine transport out via proton antiport (periplasm)
   H+ [periplasm] + L-Leucine [cytosol] -> H+ [cytosol] + L-Leucine [periplasm]
   Genes: leuE [b1798] or yjeH [b4141]

337. L-leucine reversible transport via proton symport (periplasm)
   H+ [periplasm] + L-Leucine [periplasm] -> H+ [cytosol] + L-Leucine [cytosol]
   Genes: brnQ [b0401]

338. Melibiose transport in via symport (periplasm)
   H+ [periplasm] + Melibiose [periplasm] -> H+ [cytosol] + Melibiose [cytosol]
   Genes: melB [b4120] or lacY [b0343]

339. Melibiose transport in via antiport (periplasm)
   H+ [periplasm] + Melibiose [cytosol] -> H+ [cytosol] + Melibiose [periplasm]
   Genes: ydeA [b1528]

340. L-methionine transport via ABC system (periplasm)
   ATP [cytosol] + L-Methionine [periplasm] + H2O [cytosol] -> H+ [cytosol] + ADP [cytosol] + L-Methionine [cytosol] + Phosphate [cytosol]
   Genes: metQ [b0197] and metI [b0198] and metN [b0199]

341. L-methionine tranport out via proton antiport (periplasm)
   H+ [periplasm] + L-Methionine [cytosol] -> H+ [cytosol] + L-Methionine [periplasm]
   Genes: leuE [b1798] or yjeH [b4141]

342. L-serine via sodium symport (periplasm)
   Sodium [periplasm] + L-Serine [periplasm] -> L-Serine [cytosol] + Sodium [cytosol]
   Genes: sstT [b3089]

343. L-serine export via facilitated transport
   L-Serine [cytosol] -> L-Serine [periplasm]
   Genes: eamA [b1533]

344. L-serine reversible transport via proton symport (periplasm)
   H+ [periplasm] + L-Serine [periplasm] -> H+ [cytosol] + L-Serine [cytosol]
   Genes: sdaC [b2796] or tdcC [b3116]

345. Lactose transport via proton aniport (periplasm)
   Lactose [cytosol] + H+ [periplasm] -> H+ [cytosol] + Lactose [periplasm]
   Genes: setB [b2170] or ydeA [b1528] or setA [b0070]

346. Lactose transport via proton symport (periplasm)
   H+ [periplasm] + Lactose [periplasm] -> H+ [cytosol] + Lactose [cytosol]
   Genes: lacY [b0343]

347. Glycine betaine transport via ABC system (periplasm)
   ATP [cytosol] + H2O [cytosol] + Glycine betaine [periplasm] -> H+ [cytosol] + Glycine betaine [cytosol] + ADP [cytosol] + Phosphate [cytosol]
   Genes: (yehY [b2130] and osmF [b2131] and yehX [b2129] and yehW [b2128]) or (proX [b2679] and proV [b2677] and proW [b2678])

348. Glycine betaine transport via proton antiport (periplasm)
   Glycine betaine [cytosol] + H+ [periplasm] -> H+ [cytosol] + Glycine betaine [periplasm]
   Genes: emrE [b0543]

349. Glycine betaine transport via proton symport (periplasm)
   H+ [periplasm] + Glycine betaine [periplasm] -> H+ [cytosol] + Glycine betaine [cytosol]
   Genes: yeaV [b1801] or proP [b4111]

350. Spermidine transport via ABC system (periplasm), EC 3.6.3.31
   ATP [cytosol] + H2O [cytosol] + Spermidine [periplasm] -> H+ [cytosol] + ADP [cytosol] + Phosphate [cytosol] + Spermidine [cytosol]
   Genes: (potC [b1124] and potD [b1123] and potB [b1125] and potA [b1126]) or (ydcT [b1441] and ydcV [b1443] and ydcU [b1442] and ydcS [b1440])

351. Spermidine transport out via proton antiport (periplasm)
   H+ [periplasm] + Spermidine [cytosol] -> H+ [cytosol] + Spermidine [periplasm]
   Genes: mdtJ [b1600] and mdtI [b1599]

352. Manganese (Mn+2) transport in via proton symport (periplasm)
   H+ [periplasm] + Manganese [periplasm] -> H+ [cytosol] + Manganese [cytosol]
   Genes: mntH [b2392]

353. Manganese transport in via permease (no H+)
   Manganese [cytosol] -> Manganese [periplasm]
   Genes: mntP [b1821]

354. Uracil transport in via proton symport (periplasm)
   H+ [periplasm] + Uracil [periplasm] -> H+ [cytosol] + Uracil [cytosol]
   Genes: uraA [b2497] or rutG [b1006]

355. Uracil export via facillitated diffusion (periplasm)
   Uracil [cytosol] -> Uracil [periplasm]

356. Reduced glutathione via ABC system (periplasm)
   ATP [cytosol] + H2O [cytosol] + Reduced glutathione [periplasm] -> H+ [cytosol] + Reduced glutathione [cytosol] + ADP [cytosol] + Phosphate [cytosol]
   Genes: gsiA [b0829] and gsiC [b0831] and gsiB [b0830] and gsiD [b0832]

357. Glutathione export via ABC system (cytoplasm to periplasm)
   Reduced glutathione [cytosol] + ATP [cytosol] + H2O [cytosol] -> H+ [cytosol] + ADP [cytosol] + Phosphate [cytosol] + Reduced glutathione [periplasm]
   Genes: cydC [b0886] and cydD [b0887]

358. Guanosine transport in via proton symport (periplasm)
   H+ [periplasm] + Guanosine [periplasm] -> H+ [cytosol] + Guanosine [cytosol]
   Genes: nupG [b2964]

359. Guanosine transport out via proton antiport (periplasm)
   H+ [periplasm] + Guanosine [cytosol] -> H+ [cytosol] + Guanosine [periplasm]
   Genes: nepI [b3662]

360. L-phenylalanine reversible transport via proton symport (periplasm)
   H+ [periplasm] + L-Phenylalanine [periplasm] <-> H+ [cytosol] + L-Phenylalanine [cytosol]
   Genes: pheP [b0576] or aroP [b0112]

361. L-phenylalanine transport out (periplasm)
   L-Phenylalanine [cytosol] -> L-Phenylalanine [periplasm]
   Genes: yddG [b1473]

362. Glycine transport in via sodium symport (periplasm)
   Sodium [periplasm] + Glycine [periplasm] -> Glycine [cytosol] + Sodium [cytosol]
   Genes: yaaJ [b0007]

363. Glycine transport via facillitated diffusion
   Glycine [cytosol] <-> Glycine [periplasm]
   Genes: glpF [b3927]

364. Glycine transport in via proton symport (periplasm)
   H+ [periplasm] + Glycine [periplasm] -> H+ [cytosol] + Glycine [cytosol]
   Genes: yeaV [b1801] or cycA [b4208]

365. Quorum signal AI-2 exporter
   (2R,4S)-2-methyl-2,3,3,4-tetrahydroxytetrahydrofuran [cytosol] -> (2R,4S)-2-methyl-2,3,3,4-tetrahydroxytetrahydrofuran [periplasm]
   Genes: tqsA [b1601]

366. Autoinducer-2 ABC transporter
   (2R,4S)-2-methyl-2,3,3,4-tetrahydroxytetrahydrofuran [periplasm] + ATP [cytosol] + H2O [cytosol] -> H+ [cytosol] + (2R,4S)-2-methyl-2,3,3,4-tetrahydroxytetrahydrofuran [cytosol] + ADP [cytosol] + Phosphate [cytosol]
   Genes: lsrD [b1515] and lsrB [b1516] and lsrA [b1513] and lsrC [b1514]